Microbial metabolism in diverse environments - Plantactinospora sp. BB1 (part 2 of 2)
KEGG pathway plat01120
Organism: Plantactinospora sp. BB1 (Prokaryotes > Bacteria > Actinomycetota > Plantactinospora)
Derived from the reference map by orthology, which does not show that the pathway is active here.

Further reactions:
4-Aminobutanoate <=> Succinate semialdehyde. 4-Aminobutanoate + 2-Oxoglutarate <=> Succinate semialdehyde + L-Glutamate (R01648, EC 2.6.1.19). Catalysed by 4-aminobutyrate aminotransferase: C6W10_33115.
L-Glutamate <=> L-Glutamyl-tRNA(Glu). tRNA(Glu) + L-Glutamate + ATP <=> L-Glutamyl-tRNA(Glu) + Diphosphate + AMP (R05578, EC 6.1.1.17). Catalysed by glutamyl-tRNA synthetase: C6W10_27410.
L-Glutamyl-tRNA(Glu) <=> (S)-4-Amino-5-oxopentanoate. L-Glutamyl-tRNA(Glu) + NADPH + H+ <=> (S)-4-Amino-5-oxopentanoate + tRNA(Glu) + NADP+ (R04109, EC 1.2.1.70). Catalysed by glutamyl-tRNA reductase: C6W10_08895.
(S)-4-Amino-5-oxopentanoate <=> 5-Aminolevulinate. 5-Aminolevulinate <=> (S)-4-Amino-5-oxopentanoate (R02272, EC 5.4.3.8). Catalysed by glutamate-1-semialdehyde 2,1-aminomutase: hemL (C6W10_28225).
5-Aminolevulinate <=> Porphobilinogen. 2 5-Aminolevulinate <=> Porphobilinogen + 2 H2O (R00036, EC 4.2.1.24). Catalysed by porphobilinogen synthase: C6W10_08910.
Porphobilinogen <=> Hydroxymethylbilane. 4 Porphobilinogen + H2O <=> Hydroxymethylbilane + 4 Ammonia (R00084, EC 2.5.1.61). Catalysed by hydroxymethylbilane synthase: C6W10_08900.
Hydroxymethylbilane <=> Uroporphyrinogen III. Hydroxymethylbilane <=> Uroporphyrinogen III + H2O (R03165, EC 4.2.1.75). Catalysed by uroporphyrinogen-III synthase: C6W10_24360; uroporphyrinogen III methyltransferase / synthase: C6W10_08905.
Uroporphyrinogen III <=> Precorrin 2. 2 S-Adenosyl-L-methionine + Uroporphyrinogen III <=> 2 S-Adenosyl-L-homocysteine + Precorrin 2 (R03194, EC 2.1.1.107). Catalysed by uroporphyrin-III C-methyltransferase / precorrin-2 dehydrogenase / sirohydrochlorin ferrochelatase: cobA (C6W10_35375); uroporphyrinogen III methyltransferase / synthase: C6W10_08905.
Precorrin 2 <=> Sirohydrochlorin. Precorrin 2 + NAD+ <=> Sirohydrochlorin + NADH + H+ (R03947, EC 1.3.1.76). Catalysed by uroporphyrin-III C-methyltransferase / precorrin-2 dehydrogenase / sirohydrochlorin ferrochelatase: cobA.
Isocitrate <=> Glyoxylate. Isocitrate <=> Succinate + Glyoxylate (R00479, EC 4.1.3.1). Catalysed by isocitrate/methylisocitrate lyase: C6W10_17195.
3-Phospho-D-glycerate <=> 3-Phosphonooxypyruvate. 3-Phospho-D-glycerate + NAD+ <=> 3-Phosphonooxypyruvate + NADH + H+ (R01513, EC 1.1.1.95). Catalysed by D-3-phosphoglycerate dehydrogenase / 2-oxoglutarate reductase: C6W10_13485, C6W10_35580.
D-Fructose 6-phosphate <=> D-Erythrose 4-phosphate. D-Fructose 6-phosphate + Orthophosphate <=> Acetyl phosphate + D-Erythrose 4-phosphate + H2O (R00761, EC 4.1.2.22). Catalysed by xylulose-5-phosphate/fructose-6-phosphate phosphoketolase: C6W10_17750, C6W10_18785.
D-Fructose 6-phosphate <=> D-Fructose 1,6-bisphosphate. Diphosphate + D-Fructose 6-phosphate <=> Orthophosphate + D-Fructose 1,6-bisphosphate (R00764, EC 2.7.1.90). Catalysed by ATP-dependent phosphofructokinase / diphosphate-dependent phosphofructokinase: C6W10_26655.
D-Ribose 5-phosphate <=> 5-Phospho-alpha-D-ribose 1-diphosphate. ATP + D-Ribose 5-phosphate <=> AMP + 5-Phospho-alpha-D-ribose 1-diphosphate (R01049, EC 2.7.6.1). Catalysed by ribose-phosphate pyrophosphokinase: C6W10_09420, C6W10_18825.
L-Serine <=> 5,10-Methylenetetrahydromethanopterin. L-Serine + 5,6,7,8-Tetrahydromethanopterin <=> 5,10-Methylenetetrahydromethanopterin + Glycine + H2O (R09099, EC 2.1.2.1). Catalysed by glycine hydroxymethyltransferase: C6W10_00205, glyA, C6W10_23145.
2-Phospho-D-glycerate <=> 3-Phospho-D-glycerate (R01518, EC 5.4.2.11). Catalysed by 2,3-bisphosphoglycerate-dependent phosphoglycerate mutase: C6W10_08595.
alpha-D-Glucose 6-phosphate <=> beta-D-Fructose 6-phosphate (R02740, EC 5.3.1.9). Catalysed by glucose-6-phosphate isomerase: C6W10_33615; glucose-6-phosphate isomerase, archaeal: C6W10_35555.
Homogentisate <=> 4-Maleylacetoacetate. Homogentisate + Oxygen <=> 4-Maleylacetoacetate (R02519, EC 1.13.11.5). Catalysed by homogentisate 1,2-dioxygenase: C6W10_07505.
Maleylpyruvate <=> 3-Fumarylpyruvate (R03868, EC 5.2.1.4). Catalysed by maleylpyruvate isomerase: C6W10_36320.
4-Hydroxybenzoate <=> Phenol. 4-Hydroxybenzoate <=> Phenol + CO2 (R01238, EC 4.1.1.61). Catalysed by flavin prenyltransferase: C6W10_28325.
3,4-Dihydroxybenzoate <=> 3-Carboxy-cis,cis-muconate. 3,4-Dihydroxybenzoate + Oxygen <=> 3-Carboxy-cis,cis-muconate (R01631, EC 1.13.11.3). Catalysed by protocatechuate 3,4-dioxygenase, alpha subunit: pcaG (C6W10_03050); protocatechuate 3,4-dioxygenase, beta subunit: pcaH (C6W10_03055).
Formate <=> CO2. Formate + NAD+ <=> H+ + CO2 + NADH (R00519, EC 1.17.1.9). Catalysed by formate dehydrogenase major subunit: C6W10_00545, C6W10_00550, C6W10_05630, C6W10_15400; formate dehydrogenase iron-sulfur subunit: C6W10_00540, C6W10_05635, C6W10_15395; formate dehydrogenase subunit delta: C6W10_05625; formate dehydrogenase subunit gamma: C6W10_05640.
4-Hydroxybenzoate <=> 3,4-Dihydroxybenzoate. 4-Hydroxybenzoate + Oxygen + NADPH + H+ <=> 3,4-Dihydroxybenzoate + NADP+ + H2O (R01298, EC 1.14.13.2). Catalysed by p-hydroxybenzoate 3-monooxygenase: C6W10_03100.
Formaldehyde <=> Formate. Formaldehyde + NAD+ + H2O <=> Formate + NADH + H+ (R00604, EC 1.2.1.46). Catalysed by glutathione-independent formaldehyde dehydrogenase: C6W10_29035.
S-(Hydroxymethyl)glutathione <=> S-Formylglutathione. S-(Hydroxymethyl)glutathione + NAD+ <=> S-Formylglutathione + NADH + H+ (R06983, EC 1.1.1.284). Catalysed by S-(hydroxymethyl)glutathione dehydrogenase / alcohol dehydrogenase: C6W10_00715.
3-Hydroxybenzaldehyde <=> 3-Hydroxybenzoate. 3-Hydroxybenzaldehyde + NAD+ + H2O <=> 3-Hydroxybenzoate + NADH + H+ (R07667, EC 1.2.1.28). Catalysed by benzaldehyde dehydrogenase (NAD): C6W10_03090.
4-Hydroxybenzaldehyde <=> 4-Hydroxybenzoate. 4-Hydroxybenzaldehyde + NAD+ + H2O <=> 4-Hydroxybenzoate + NADH + H+ (R01293, EC 1.2.1.28). Catalysed by benzaldehyde dehydrogenase (NAD): C6W10_03090.
Coenzyme F420 <=> Reduced coenzyme F420. Coenzyme F420 + Hydrogen <=> Reduced coenzyme F420 (R03025, EC 1.12.98.1). Catalysed by coenzyme F420 hydrogenase subunit beta: C6W10_22815.
D-Gluconic acid <=> 6-Phospho-D-gluconate. ATP + D-Gluconic acid <=> ADP + 6-Phospho-D-gluconate (R01737, EC 2.7.1.12). Catalysed by gluconokinase: C6W10_17550; gluconokinase: C6W10_05805, C6W10_21565.
2-Dehydro-3-deoxy-D-gluconate <=> (4S)-4,6-Dihydroxy-2,5-dioxohexanoate. 2-Dehydro-3-deoxy-D-gluconate + NAD+ <=> (4S)-4,6-Dihydroxy-2,5-dioxohexanoate + NADH + H+ (R01542, EC 1.1.1.127). Catalysed by 2-dehydro-3-deoxy-D-gluconate 5-dehydrogenase: kduD (C6W10_02825).
L-Aspartate 4-semialdehyde <=> (2S,4S)-4-Hydroxy-2,3,4,5-tetrahydrodipicolinate. L-Aspartate 4-semialdehyde + Pyruvate <=> (2S,4S)-4-Hydroxy-2,3,4,5-tetrahydrodipicolinate + H2O (R10147, EC 4.3.3.7). Catalysed by 4-hydroxy-tetrahydrodipicolinate synthase: dapA (C6W10_14620), C6W10_33380.
3-Oxopimeloyl-CoA <=> Glutaryl-CoA. 3-Oxopimeloyl-CoA + CoA <=> Glutaryl-CoA + Acetyl-CoA (R05586, EC 2.3.1.16). Catalysed by acetyl-CoA acyltransferase: C6W10_15280, C6W10_34050.
Xanthine <=> Urate. Xanthine + NAD+ + H2O <=> Urate + NADH + H+ (R02103, EC 1.17.1.4). Catalysed by xanthine dehydrogenase YagR molybdenum-binding subunit: C6W10_01860, C6W10_02525, C6W10_26250, C6W10_28025, C6W10_31960; xanthine dehydrogenase YagS FAD-binding subunit: C6W10_01855, C6W10_02240, C6W10_02520, C6W10_26245, C6W10_28030; xanthine dehydrogenase YagT iron-sulfur-binding subunit: C6W10_01850, C6W10_02235, C6W10_02515, C6W10_26240, C6W10_28035.
Urate <=> 5-Hydroxyisourate. Urate + Oxygen + H2O <=> 5-Hydroxyisourate + Hydrogen peroxide (R02106, EC 1.7.3.3). Catalysed by urate oxidase: pucL (C6W10_32815).
5-Hydroxyisourate <=> 5-Hydroxy-2-oxo-4-ureido-2,5-dihydro-1H-imidazole-5-carboxylate. 5-Hydroxyisourate + H2O <=> 5-Hydroxy-2-oxo-4-ureido-2,5-dihydro-1H-imidazole-5-carboxylate (R06601, EC 3.5.2.17). Catalysed by 5-hydroxyisourate hydrolase: uraH (C6W10_32820).
5-Hydroxy-2-oxo-4-ureido-2,5-dihydro-1H-imidazole-5-carboxylate <=> (S)-Allantoin. 5-Hydroxy-2-oxo-4-ureido-2,5-dihydro-1H-imidazole-5-carboxylate <=> (S)-Allantoin + CO2 (R06604, EC 4.1.1.97). Catalysed by 2-oxo-4-hydroxy-4-carboxy-5-ureidoimidazoline decarboxylase: uraD (C6W10_32825).
(S)-Allantoin <=> Allantoate. (S)-Allantoin + H2O <=> Allantoate (R02425, EC 3.5.2.5). Catalysed by allantoinase: allB (C6W10_32785).
Allantoate <=> (S)-Ureidoglycolate + Urea. Allantoate + H2O <=> (S)-Ureidoglycolate + Urea (R02422, EC 3.5.3.4). Catalysed by allantoicase: C6W10_32780.
Urea <=> HCO3- + Ammonia. Urea + 2 H2O <=> HCO3- + 2 Ammonia (R13420, EC 3.5.1.5). Catalysed by urease subunit alpha: C6W10_11860, C6W10_32240; urease subunit beta: C6W10_11855, C6W10_32235; urease subunit gamma: C6W10_11850, C6W10_32230.
Ammonia <=> L-Glutamine. ATP + L-Glutamate + Ammonia <=> ADP + Orthophosphate + L-Glutamine (R00253, EC 6.3.1.2). Catalysed by glutamine synthetase: C6W10_14330, glnA (C6W10_27075), glnA (C6W10_27180).
1,3,7-Trimethyluric acid <=> 3,6,8-Trimethylallantoin. 1,3,7-Trimethyluric acid + Oxygen + 2 H2O <=> 3,6,8-Trimethylallantoin + CO2 + Hydrogen peroxide (R07981, EC 1.7.3.3). Catalysed by urate oxidase: pucL.
Acrylic acid <=> Propenoyl-CoA. Acetyl-CoA + Acrylic acid <=> Acetate + Propenoyl-CoA (R05509, EC 2.8.3.12). Catalysed by glutaconate CoA-transferase, subunit A: C6W10_17650; glutaconate CoA-transferase, subunit B: C6W10_17645.
Acrylic acid <=> Acrylamide. Acrylic acid + Ammonia <=> Acrylamide + H2O (R05551, EC 3.5.1.4). Catalysed by amidase: C6W10_16285, C6W10_22560, C6W10_23515.
3'-Phosphoadenylyl sulfate <=> Adenylyl sulfate. 3'-Phosphoadenylyl sulfate + H2O <=> Adenylyl sulfate + Orthophosphate (R00508, EC 3.1.3.7). Catalysed by 3'(2'), 5'-bisphosphate nucleotidase: C6W10_09435; bifunctional oligoribonuclease and PAP phosphatase NrnA: C6W10_14420.
O-Succinyl-L-homoserine + Hydrogen sulfide <=> L-Homocysteine + Succinate (R01288, EC 2.5.1.48). Catalysed by cystathionine gamma-synthase: C6W10_23520.
Methanethiol <=> Hydrogen sulfide. Methanethiol + Oxygen + H2O <=> Hydrogen sulfide + Formaldehyde + Hydrogen peroxide (R01851, EC 1.8.3.4). Catalysed by methanethiol oxidase: C6W10_00415.
Thiosulfate <=> Sulfite. Thiosulfate + Cyanide ion <=> Sulfite + Thiocyanate (R01931, EC 2.8.1.1). Catalysed by thiosulfate/3-mercaptopyruvate sulfurtransferase: C6W10_08295, C6W10_14985, C6W10_29830.
Parapyruvate <=> Pyruvate. Parapyruvate <=> 2 Pyruvate (R00008, EC 4.1.3.17). Catalysed by 4-hydroxy-4-methyl-2-oxoglutarate aldolase: ligK (C6W10_02450).
D-Glucose 1-phosphate <=> UDP-glucose. UTP + D-Glucose 1-phosphate <=> Diphosphate + UDP-glucose (R00289, EC 2.7.7.9). Catalysed by UTP--glucose-1-phosphate uridylyltransferase: C6W10_09230.
UDP-glucose <=> UDP-glucuronate. UDP-glucose + H2O + 2 NAD+ <=> UDP-glucuronate + 2 NADH + 2 H+ (R00286, EC 1.1.1.22). Catalysed by UDPglucose 6-dehydrogenase: C6W10_23450.
4-Carboxy-4-hydroxy-2-oxoadipate <=> Pyruvate + Oxaloacetate. 4-Carboxy-4-hydroxy-2-oxoadipate <=> Oxaloacetate + Pyruvate (R00350, EC 4.1.3.17). Catalysed by 4-hydroxy-4-methyl-2-oxoglutarate aldolase: ligK.
Ethanol <=> Acetaldehyde. Ethanol + NAD+ <=> Acetaldehyde + NADH + H+ (R00754, EC 1.1.1.1). Catalysed by S-(hydroxymethyl)glutathione dehydrogenase / alcohol dehydrogenase: C6W10_00715; alcohol dehydrogenase, propanol-preferring: C6W10_03215.
D-Fructose 1-phosphate <=> Glycerone phosphate. D-Fructose 1-phosphate <=> Glycerone phosphate + D-Glyceraldehyde (R02568, EC 4.1.2.13). Catalysed by fructose-bisphosphate aldolase, class II: C6W10_16595, C6W10_30925.
alpha-D-Glucose <=> beta-D-Glucose (R01602, EC 5.1.3.3). Catalysed by aldose 1-epimerase: C6W10_29205.
beta-D-Glucose <=> D-Glucono-1,5-lactone. beta-D-Glucose + NAD+ <=> D-Glucono-1,5-lactone + NADH + H+ (R01520, EC 1.1.1.47). Catalysed by glucose 1-dehydrogenase: C6W10_29235.
D-Glucono-1,5-lactone <=> D-Gluconic acid. D-Glucono-1,5-lactone + H2O <=> D-Gluconic acid (R01519, EC 3.1.1.17). Catalysed by gluconolactonase: C6W10_19985.
beta-D-Glucose <=> D-Glucono-1,5-lactone. beta-D-Glucose + NADP+ <=> D-Glucono-1,5-lactone + NADPH + H+ (R01521, EC 1.1.1.47). Catalysed by glucose 1-dehydrogenase: C6W10_29235.
beta-D-Glucose <=> beta-D-Glucose 6-phosphate. ATP + beta-D-Glucose <=> ADP + beta-D-Glucose 6-phosphate (R01600, EC 2.7.1.2). Catalysed by glucokinase: C6W10_05420, C6W10_07930, C6W10_11795, C6W10_13665, C6W10_26720.
beta-D-Glucose <=> beta-D-Glucose 6-phosphate. Polyphosphate + beta-D-Glucose <=> Polyphosphate + beta-D-Glucose 6-phosphate (R02187, EC 2.7.1.63). Catalysed by polyphosphate glucokinase: C6W10_25395.
alpha-D-Glucose <=> alpha-D-Glucose 6-phosphate. ATP + alpha-D-Glucose <=> ADP + alpha-D-Glucose 6-phosphate (R01786, EC 2.7.1.2). Catalysed by glucokinase: C6W10_05420, C6W10_07930, C6W10_11795, C6W10_13665, C6W10_26720.
alpha-D-Glucose <=> alpha-D-Glucose 6-phosphate. Polyphosphate + alpha-D-Glucose <=> Polyphosphate + alpha-D-Glucose 6-phosphate (R02189, EC 2.7.1.63). Catalysed by polyphosphate glucokinase: C6W10_25395.
D-Glucose 1-phosphate <=> alpha-D-Glucose 6-phosphate (R00959, EC 5.4.2.2). Catalysed by phosphoglucomutase: C6W10_06330.
myo-Inositol <=> 2,4,6/3,5-Pentahydroxycyclohexanone. myo-Inositol + NAD+ <=> 2,4,6/3,5-Pentahydroxycyclohexanone + NADH + H+ (R01183, EC 1.1.1.18). Catalysed by myo-inositol 2-dehydrogenase / D-chiro-inositol 1-dehydrogenase: C6W10_01145, C6W10_25785.
2,4,6/3,5-Pentahydroxycyclohexanone <=> 3D-3,5/4-Trihydroxycyclohexane-1,2-dione. 2,4,6/3,5-Pentahydroxycyclohexanone <=> 3D-3,5/4-Trihydroxycyclohexane-1,2-dione + H2O (R02782, EC 4.2.1.44). Catalysed by inosose dehydratase: C6W10_01150.
3D-3,5/4-Trihydroxycyclohexane-1,2-dione <=> 5-Deoxy-D-glucuronate. 3D-3,5/4-Trihydroxycyclohexane-1,2-dione + H2O <=> 5-Deoxy-D-glucuronate (R08603, EC 3.7.1.22). Catalysed by 3D-(3,5/4)-trihydroxycyclohexane-1,2-dione acylhydrolase (decyclizing): iolD (C6W10_36185).
5-Deoxy-D-glucuronate <=> 2-Deoxy-5-keto-D-gluconic acid (R08503, EC 5.3.1.30). Catalysed by 5-deoxy-glucuronate isomerase: iolB (C6W10_02820), iolB (C6W10_36180).
2-Deoxy-5-keto-D-gluconic acid <=> 2-Deoxy-5-keto-D-gluconic acid 6-phosphate. 2-Deoxy-5-keto-D-gluconic acid + ATP <=> 2-Deoxy-5-keto-D-gluconic acid 6-phosphate + ADP (R05661, EC 2.7.1.92). Catalysed by 5-dehydro-2-deoxygluconokinase: iolC (C6W10_03410).
Cholesterol <=> Cholest-4-en-3-one. Cholesterol + Oxygen <=> Cholest-4-en-3-one + Hydrogen peroxide (R01459, EC 1.1.3.6). Catalysed by cholesterol oxidase: C6W10_15885, C6W10_24085.
D-Glucuronate <=> D-Fructuronate (R01482, EC 5.3.1.12). Catalysed by glucuronate isomerase: C6W10_07690.
Pyridoxine <=> Pyridoxal. Pyridoxine + NADP+ <=> Pyridoxal + NADPH + H+ (R01708, EC 1.1.1.65). Catalysed by pyridoxine 4-dehydrogenase: C6W10_08120.
Pyridoxamine <=> Pyridoxal. Pyridoxamine + H2O + Oxygen <=> Pyridoxal + Ammonia + Hydrogen peroxide (R01710, EC 1.4.3.5). Catalysed by pyridoxamine 5'-phosphate oxidase: pdxH (C6W10_29195).
Pyridoxine <=> Pyridoxal. Pyridoxine + Oxygen <=> Pyridoxal + Hydrogen peroxide (R01711, EC 1.4.3.5). Catalysed by pyridoxamine 5'-phosphate oxidase: pdxH.
L-Homoserine <=> O-Phospho-L-homoserine. ATP + L-Homoserine <=> ADP + O-Phospho-L-homoserine (R01771, EC 2.7.1.39). Catalysed by homoserine kinase: C6W10_23220.
O-Phospho-L-homoserine <=> L-Threonine. O-Phospho-L-homoserine + H2O <=> L-Threonine + Orthophosphate (R01466, EC 4.2.3.1). Catalysed by threonine synthase: C6W10_00835, C6W10_04180, C6W10_08135, C6W10_12230, C6W10_23250.
L-Threonine <=> Glycine. L-Threonine <=> Glycine + Acetaldehyde (R00751, EC 4.1.2.48). Catalysed by threonine aldolase: C6W10_26485.
L-Homoserine <=> L-Aspartate 4-semialdehyde. L-Homoserine + NAD+ <=> L-Aspartate 4-semialdehyde + NADH + H+ (R01773, EC 1.1.1.3). Catalysed by homoserine dehydrogenase: C6W10_23255.
L-Homoserine <=> L-Aspartate 4-semialdehyde. L-Homoserine + NADP+ <=> L-Aspartate 4-semialdehyde + NADPH + H+ (R01775, EC 1.1.1.3). Catalysed by homoserine dehydrogenase: C6W10_23255.
Pectate <=> 4-(4-Deoxy-alpha-D-gluc-4-enuronosyl)-D-galacturonate. Pectate <=> 4-(4-Deoxy-alpha-D-gluc-4-enuronosyl)-D-galacturonate + Pectate (R02361, EC 4.2.2.2). Catalysed by pectate lyase: C6W10_07710, C6W10_07715, C6W10_12935, C6W10_16860, C6W10_17295, C6W10_20560, C6W10_31010, C6W10_33430, C6W10_33435; pectate lyase: C6W10_20650.
L-Rhamnose <=> L-Rhamnulose (R02437, EC 5.3.1.14). Catalysed by L-rhamnose isomerase / sugar isomerase: rhaI (C6W10_15725).
L-Rhamnulose <=> L-Rhamnulose 1-phosphate. ATP + L-Rhamnulose <=> ADP + L-Rhamnulose 1-phosphate (R03014, EC 2.7.1.5). Catalysed by rhamnulokinase: C6W10_15715.
D-Mannonate <=> D-Fructuronate. D-Mannonate + NAD+ <=> D-Fructuronate + NADH + H+ (R02454, EC 1.1.1.57). Catalysed by fructuronate reductase: C6W10_07700.
epsilon-Caprolactone <=> 6-Hydroxyhexanoic acid. epsilon-Caprolactone + H2O <=> 6-Hydroxyhexanoic acid (R03751, EC 3.1.1.17). Catalysed by gluconolactonase: C6W10_19985.
N-Succinyl-LL-2,6-diaminoheptanedioate <=> LL-2,6-Diaminoheptanedioate. N-Succinyl-LL-2,6-diaminoheptanedioate + H2O <=> Succinate + LL-2,6-Diaminoheptanedioate (R02734, EC 3.5.1.18). Catalysed by succinyl-diaminopimelate desuccinylase: C6W10_04190, C6W10_10355.
LL-2,6-Diaminoheptanedioate <=> meso-2,6-Diaminoheptanedioate (R02735, EC 5.1.1.7). Catalysed by diaminopimelate epimerase: C6W10_14925.
meso-2,6-Diaminoheptanedioate <=> L-Lysine. meso-2,6-Diaminoheptanedioate <=> L-Lysine + CO2 (R00451, EC 4.1.1.20). Catalysed by diaminopimelate decarboxylase: C6W10_03850, C6W10_11155, C6W10_19805, C6W10_20195, lysA (C6W10_23260), lysA (C6W10_35980).
2-Carboxy-2,5-dihydro-5-oxofuran-2-acetate <=> 3-Carboxy-cis,cis-muconate (R03307, EC 5.5.1.2). Catalysed by 3-carboxy-cis,cis-muconate cycloisomerase: pcaB (C6W10_03045).
2-Carboxy-2,5-dihydro-5-oxofuran-2-acetate <=> 2-Oxo-2,3-dihydrofuran-5-acetate. 2-Carboxy-2,5-dihydro-5-oxofuran-2-acetate <=> 2-Oxo-2,3-dihydrofuran-5-acetate + CO2 (R03470, EC 4.1.1.44). Catalysed by 4-carboxymuconolactone decarboxylase: pcaC (C6W10_03035).
D-Allose 6-phosphate <=> D-Allulose 6-phosphate (R09030, EC 5.3.1.6). Catalysed by ribose 5-phosphate isomerase B: C6W10_03575, C6W10_35485.
3-Hydroxy-3-(4-methylpent-3-en-1-yl)glutaryl-CoA <=> 7-Methyl-3-oxo-6-octenoyl-CoA. 3-Hydroxy-3-(4-methylpent-3-en-1-yl)glutaryl-CoA <=> 7-Methyl-3-oxo-6-octenoyl-CoA + Acetate (R08090, EC 4.1.3.4). Catalysed by hydroxymethylglutaryl-CoA lyase: C6W10_34500.
7-Methyl-3-oxo-6-octenoyl-CoA <=> 5-Methylhex-4-enoyl-CoA + Acetyl-CoA. 7-Methyl-3-oxo-6-octenoyl-CoA + CoA <=> 5-Methylhex-4-enoyl-CoA + Acetyl-CoA (R08091, EC 2.3.1.16). Catalysed by acetyl-CoA acyltransferase: C6W10_15280, C6W10_34050.
(2E)-5-Methylhexa-2,4-dienoyl-CoA <=> 3-Hydroxy-5-methylhex-4-enoyl-CoA. (2E)-5-Methylhexa-2,4-dienoyl-CoA + H2O <=> 3-Hydroxy-5-methylhex-4-enoyl-CoA (R08093, EC 4.2.1.17). Catalysed by enoyl-CoA hydratase: C6W10_13080.
5-Methyl-3-oxo-4-hexenoyl-CoA <=> 3-Methylcrotonyl-CoA. 5-Methyl-3-oxo-4-hexenoyl-CoA + CoA <=> 3-Methylcrotonyl-CoA + Acetyl-CoA (R08095, EC 2.3.1.16). Catalysed by acetyl-CoA acyltransferase: C6W10_15280, C6W10_34050.
4-Hydroxyphenylglyoxylate <=> 4-Hydroxybenzaldehyde. 4-Hydroxyphenylglyoxylate <=> 4-Hydroxybenzaldehyde + CO2 (R02672, EC 4.1.1.7). Catalysed by benzoylformate decarboxylase: C6W10_03085, C6W10_06525.
O-Phospho-L-serine <=> 3-Phosphonooxypyruvate. O-Phospho-L-serine + 2-Oxoglutarate <=> 3-Phosphonooxypyruvate + L-Glutamate (R04173, EC 2.6.1.52). Catalysed by phosphoserine aminotransferase: C6W10_29185.
2,3,4,5-Tetrahydrodipicolinate <=> (2S,4S)-4-Hydroxy-2,3,4,5-tetrahydrodipicolinate. 2,3,4,5-Tetrahydrodipicolinate + NAD+ + H2O <=> (2S,4S)-4-Hydroxy-2,3,4,5-tetrahydrodipicolinate + NADH + H+ (R04198, EC 1.17.1.8). Catalysed by 4-hydroxy-tetrahydrodipicolinate reductase: C6W10_14545.
2,3,4,5-Tetrahydrodipicolinate <=> (2S,4S)-4-Hydroxy-2,3,4,5-tetrahydrodipicolinate. 2,3,4,5-Tetrahydrodipicolinate + NADP+ + H2O <=> (2S,4S)-4-Hydroxy-2,3,4,5-tetrahydrodipicolinate + NADPH + H+ (R04199, EC 1.17.1.8). Catalysed by 4-hydroxy-tetrahydrodipicolinate reductase: C6W10_14545.
Protoanemonin <=> cis-Acetylacrylate. Protoanemonin + H2O <=> cis-Acetylacrylate (R05510, EC 3.1.1.45). Catalysed by carboxymethylenebutenolidase: C6W10_08130.
2,3,4,5-Tetrahydrodipicolinate <=> N-Succinyl-2-L-amino-6-oxoheptanedioate. Succinyl-CoA + 2,3,4,5-Tetrahydrodipicolinate + H2O <=> CoA + N-Succinyl-2-L-amino-6-oxoheptanedioate (R04365, EC 2.3.1.117). Catalysed by 2,3,4,5-tetrahydropyridine-2,6-dicarboxylate N-succinyltransferase: dapD (C6W10_10350).
N-Succinyl-LL-2,6-diaminoheptanedioate <=> N-Succinyl-2-L-amino-6-oxoheptanedioate. N-Succinyl-LL-2,6-diaminoheptanedioate + 2-Oxoglutarate <=> N-Succinyl-2-L-amino-6-oxoheptanedioate + L-Glutamate (R04475, EC 2.6.1.17). Catalysed by acetylornithine/N-succinyldiaminopimelate aminotransferase: C6W10_31645; N-succinyldiaminopimelate aminotransferase: C6W10_24280.
cis-4-Carboxymethylenebut-2-en-4-olide <=> 2-Maleylacetate. cis-4-Carboxymethylenebut-2-en-4-olide + H2O <=> 2-Maleylacetate (R03893, EC 3.1.1.45). Catalysed by carboxymethylenebutenolidase: C6W10_08130.
Chloroacetaldehyde <=> Chloroacetic acid. Chloroacetaldehyde + NAD+ + H2O <=> Chloroacetic acid + NADH + H+ (R05286, EC 1.2.1.3). Catalysed by aldehyde dehydrogenase (NAD+): C6W10_09700, C6W10_21140.
Chloroacetic acid <=> Glycolate. Chloroacetic acid + H2O <=> Glycolate + Hydrochloric acid (R05287, EC 3.8.1.3). Catalysed by haloacetate dehalogenase: C6W10_00660.
trans-3-Chloro-2-propene-1-ol <=> trans-3-Chloroallyl aldehyde. trans-3-Chloro-2-propene-1-ol + NAD+ <=> trans-3-Chloroallyl aldehyde + NADH + H+ (R05233, EC 1.1.1.1). Catalysed by S-(hydroxymethyl)glutathione dehydrogenase / alcohol dehydrogenase: C6W10_00715; alcohol dehydrogenase, propanol-preferring: C6W10_03215.
trans-3-Chloroallyl aldehyde <=> trans-3-Chloroacrylic acid. trans-3-Chloroallyl aldehyde + H2O <=> trans-3-Chloroacrylic acid + 2 H+ (R05237, EC 1.2.1.3). Catalysed by aldehyde dehydrogenase (NAD+): C6W10_09700, C6W10_21140.
cis-3-Chloro-2-propene-1-ol <=> cis-3-Chloroallyl aldehyde. cis-3-Chloro-2-propene-1-ol + NAD+ <=> cis-3-Chloroallyl aldehyde + NADH + H+ (R05234, EC 1.1.1.1). Catalysed by S-(hydroxymethyl)glutathione dehydrogenase / alcohol dehydrogenase: C6W10_00715; alcohol dehydrogenase, propanol-preferring: C6W10_03215.
cis-3-Chloroallyl aldehyde <=> cis-3-Chloroacrylic acid. cis-3-Chloroallyl aldehyde + H2O <=> cis-3-Chloroacrylic acid + 2 H+ (R05238, EC 1.2.1.3). Catalysed by aldehyde dehydrogenase (NAD+): C6W10_09700, C6W10_21140.
Benzoylacetyl-CoA <=> Benzoyl-CoA. Benzoylacetyl-CoA + CoA <=> Benzoyl-CoA + Acetyl-CoA (R05506, EC 2.3.1.16). Catalysed by acetyl-CoA acyltransferase: C6W10_15280, C6W10_34050.
Phenylpropanoate <=> cis-3-(Carboxy-ethyl)-3,5-cyclo-hexadiene-1,2-diol. Phenylpropanoate + Oxygen + NADH + H+ <=> cis-3-(Carboxy-ethyl)-3,5-cyclo-hexadiene-1,2-diol + NAD+ (R06782, EC 1.14.12.19). Catalysed by 3-phenylpropionate/trans-cinnamate dioxygenase ferredoxin reductase component: C6W10_16230; 3-phenylpropionate/trans-cinnamate dioxygenase ferredoxin component: C6W10_33560.
cis-2-Chloro-4-carboxymethylenebut-2-en-1,4-olide <=> 2-Chloromaleylacetate. cis-2-Chloro-4-carboxymethylenebut-2-en-1,4-olide + H2O <=> 2-Chloromaleylacetate (R05511, EC 3.1.1.45). Catalysed by carboxymethylenebutenolidase: C6W10_08130.
trans-4-Carboxymethylenebut-2-en-4-olide <=> 2-Maleylacetate. trans-4-Carboxymethylenebut-2-en-4-olide + H2O <=> 2-Maleylacetate (R06838, EC 3.1.1.45). Catalysed by carboxymethylenebutenolidase: C6W10_08130.
D-Mannonate <=> 2-Dehydro-3-deoxy-D-gluconate. D-Mannonate <=> 2-Dehydro-3-deoxy-D-gluconate + H2O (R05606, EC 4.2.1.8). Catalysed by mannonate dehydratase: C6W10_17555.
2,5-Dichloro-carboxymethylenebut-2-en-4-olide <=> 2,5-Dichloro-4-oxohex-2-enedioate. 2,5-Dichloro-carboxymethylenebut-2-en-4-olide + H2O <=> 2,5-Dichloro-4-oxohex-2-enedioate (R06835, EC 3.1.1.45). Catalysed by carboxymethylenebutenolidase: C6W10_08130.
1-Hydroxymethylnaphthalene <=> 1-Naphthaldehyde. 1-Hydroxymethylnaphthalene + NAD+ <=> 1-Naphthaldehyde + NADH + H+ (R06917, EC 1.1.1.1). Catalysed by S-(hydroxymethyl)glutathione dehydrogenase / alcohol dehydrogenase: C6W10_00715; alcohol dehydrogenase, propanol-preferring: C6W10_03215.
(2-Naphthyl)methanol <=> 2-Naphthaldehyde. (2-Naphthyl)methanol + NAD+ <=> 2-Naphthaldehyde + NADH + H+ (R06927, EC 1.1.1.1). Catalysed by S-(hydroxymethyl)glutathione dehydrogenase / alcohol dehydrogenase: C6W10_00715; alcohol dehydrogenase, propanol-preferring: C6W10_03215.
2-Phenylacetamide <=> Phenylacetic acid. 2-Phenylacetamide + H2O <=> Phenylacetic acid + Ammonia (R02540, EC 3.5.1.4). Catalysed by amidase: C6W10_16285, C6W10_22560, C6W10_23515.
alpha-Oxo-benzeneacetic acid <=> Benzaldehyde. alpha-Oxo-benzeneacetic acid <=> Benzaldehyde + CO2 (R01764, EC 4.1.1.7). Catalysed by benzoylformate decarboxylase: C6W10_03085, C6W10_06525.
Benzamide <=> Benzoate. Benzamide + H2O <=> Benzoate + Ammonia (R05590, EC 3.5.1.4). Catalysed by amidase: C6W10_16285, C6W10_22560, C6W10_23515.
5-Fluoromuconolactone <=> 2-Maleylacetate. 5-Fluoromuconolactone + H2O <=> 2-Maleylacetate + Hydrofluoric acid (R08120, EC 3.1.1.45). Catalysed by carboxymethylenebutenolidase: C6W10_08130.
4-Fluoromuconolactone <=> 2-Maleylacetate. 4-Fluoromuconolactone + H2O <=> 2-Maleylacetate + Hydrofluoric acid (R08121, EC 3.1.1.45). Catalysed by carboxymethylenebutenolidase: C6W10_08130.
L-Fucose <=> L-Fucono-1,5-lactone. L-Fucose + NAD+ <=> L-Fucono-1,5-lactone + NADH + H+ (R08926, EC 1.1.1.122). Catalysed by D-threo-aldose 1-dehydrogenase: C6W10_20690, C6W10_34925.
L-Fucono-1,5-lactone <=> L-Fuconate. L-Fucono-1,5-lactone + H2O <=> L-Fuconate (R10689, EC 3.1.1.120). Catalysed by L-fucono-1,5-lactonase: C6W10_20685.
L-Fuconate <=> 2-Dehydro-3-deoxy-L-fuconate. L-Fuconate <=> 2-Dehydro-3-deoxy-L-fuconate + H2O (R03688, EC 4.2.1.68). Catalysed by L-fuconate dehydratase: C6W10_07695, C6W10_20720.
2,3,5-Trichlorodienelactone <=> 2,3,5-Trichloromaleylacetate. 2,3,5-Trichlorodienelactone + H2O <=> 2,3,5-Trichloromaleylacetate (R09136, EC 3.1.1.45). Catalysed by carboxymethylenebutenolidase: C6W10_08130.
3-Chloro-2-methyldienelactone <=> 3-Chloro-2-methylmaleylacetate. 3-Chloro-2-methyldienelactone + H2O <=> 3-Chloro-2-methylmaleylacetate (R09220, EC 3.1.1.45). Catalysed by carboxymethylenebutenolidase: C6W10_08130.
2-Chloro-5-methyl-cis-dienelactone <=> 2-Chloro-5-methylmaleylacetate. 2-Chloro-5-methyl-cis-dienelactone + H2O <=> 2-Chloro-5-methylmaleylacetate (R09222, EC 3.1.1.45). Catalysed by carboxymethylenebutenolidase: C6W10_08130.
1D-chiro-Inositol <=> 1-Keto-D-chiro-inositol. 1D-chiro-Inositol + NAD+ <=> 1-Keto-D-chiro-inositol + NADH + H+ (R09951, EC 1.1.1.369). Catalysed by myo-inositol 2-dehydrogenase / D-chiro-inositol 1-dehydrogenase: C6W10_01145, C6W10_25785.
Methanesulfonic acid <=> Sulfite. Methanesulfonic acid + Reduced FMN + Oxygen <=> FMN + Sulfite + H2O + Formaldehyde (R10206, EC 1.14.14.34, 1.14.14.5). Catalysed by FMN reductase: C6W10_02255, C6W10_02480; alkanesulfonate monooxygenase: C6W10_02460.
3,24-Dioxocholest-4-en-26-oyl-CoA <=> 3-Oxochol-4-en-24-oyl-CoA. 3,24-Dioxocholest-4-en-26-oyl-CoA + CoA <=> 3-Oxochol-4-en-24-oyl-CoA + Propanoyl-CoA (R13467, EC 2.3.1.16). Catalysed by acetyl-CoA acyltransferase: C6W10_15280, C6W10_34050.
3,22-Dioxochol-4-en-24-oyl-CoA <=> 3-Oxopregnene-20-carboxyl-CoA. 3,22-Dioxochol-4-en-24-oyl-CoA + CoA <=> 3-Oxopregnene-20-carboxyl-CoA + Acetyl-CoA (R13471, EC 2.3.1.16). Catalysed by acetyl-CoA acyltransferase: C6W10_15280, C6W10_34050.
(2E)-3-[(3aS,4S,5R,7aS)-5-Hydroxy-7a-methyl-1-oxooctahydro-1H-inden-4-yl]prop-2-enoyl-CoA <=> 3-[(3aS,4S,5R,7aS)-5-Hydroxy-7a-methyl-1-oxooctahydro-1H-inden-4-yl]-3-hydroxypropanoyl-CoA. (2E)-3-[(3aS,4S,5R,7aS)-5-Hydroxy-7a-methyl-1-oxooctahydro-1H-inden-4-yl]prop-2-enoyl-CoA + H2O <=> 3-[(3aS,4S,5R,7aS)-5-Hydroxy-7a-methyl-1-oxooctahydro-1H-inden-4-yl]-3-hydroxypropanoyl-CoA (R13477, EC 4.2.1.-). Catalysed by enoyl-CoA hydratase: C6W10_01900.
3-[(3aS,4S,5R,7aS)-5-Hydroxy-7a-methyl-1-oxooctahydro-1H-inden-4-yl]-3-oxopropanoyl-CoA <=> (3aS,4S,5R,7aS)-5-Hydroxy-7a-methyl-1-oxooctahydro-1H-indene-4-carboxyl-CoA + Acetyl-CoA. 3-[(3aS,4S,5R,7aS)-5-Hydroxy-7a-methyl-1-oxooctahydro-1H-inden-4-yl]-3-oxopropanoyl-CoA + CoA <=> (3aS,4S,5R,7aS)-5-Hydroxy-7a-methyl-1-oxooctahydro-1H-indene-4-carboxyl-CoA + Acetyl-CoA (R13479, EC 2.3.1.16). Catalysed by acetyl-CoA acyltransferase: C6W10_15280, C6W10_34050.
9-Carboxy-6-methyl-3,7-dioxononanoyl-CoA <=> 7-Carboxy-4-methyl-5-oxoheptanoyl-CoA. 9-Carboxy-6-methyl-3,7-dioxononanoyl-CoA + CoA <=> 7-Carboxy-4-methyl-5-oxoheptanoyl-CoA + Acetyl-CoA (R13483, EC 2.3.1.16). Catalysed by acetyl-CoA acyltransferase: C6W10_15280, C6W10_34050.

Other genes on the map:
C6W10_00970: carnitine dehydratase [K01796; EC 5.1.99.4]
C6W10_25045: theronine dehydrogenase [K22969; EC 1.1.1.47]

Modules complete in this genome:
Pentose phosphate pathway (Pentose phosphate cycle) (M00004)
Pentose phosphate pathway, oxidative phase, glucose-6P => ribulose-5P (M00006)
Pentose phosphate pathway, non-oxidative phase, fructose-6P => ribose-5P (M00007)
Phosphate acetyltransferase-acetate kinase pathway, acetyl-CoA => acetate (M00579)
CAM (Crassulacean acid metabolism), dark (M00168)

Related pathways:
Glycolysis / Gluconeogenesis; Citrate cycle (TCA cycle); Pentose phosphate pathway; Fructose and mannose metabolism; Ascorbate and aldarate metabolism; Purine metabolism; Glycine, serine and threonine metabolism; Lysine biosynthesis; Lysine degradation; Tyrosine metabolism; Phenylalanine metabolism; Chlorocyclohexane and chlorobenzene degradation; Benzoate degradation; Fluorobenzoate degradation; Inositol phosphate metabolism; Pyruvate metabolism; Xylene degradation; Toluene degradation; Polycyclic aromatic hydrocarbon degradation; Chloroalkane and chloroalkene degradation; Naphthalene degradation; Aminobenzoate degradation; Glyoxylate and dicarboxylate metabolism; Styrene degradation; Methane metabolism; Carbon fixation by Calvin cycle; Other carbon fixation pathways; Vitamin B6 metabolism; Nicotinate and nicotinamide metabolism; Pinene, camphor and geraniol degradation; Nitrogen metabolism; Sulfur metabolism; Caprolactam degradation; Steroid degradation
